Glyoxylate and dicarboxylate metabolism in an organism or community that the file does not name
Subsystem of workspaceSIIIKEstillAddingMetsAndMBs12thSep (franciscozorrilla/Chalmers-iGEM2018), a genome-scale metabolic model of an organism or community that the file does not name. It holds 26 reactions and 34 genes.

1. catalase, EC 1.11.1.6
   2 hydrogen peroxide → 2 H2O + oxygen  (system)
   Genes: KQC43801.1 or KQC44730.1
   Note: Included by getModelFromHomology

2. glutamine synthetase, EC 6.3.1.2
   ammonium + ATP + L-glutamate → ADP + H+ + L-glutamine + phosphate  (system)
   Genes: KQC40652.1
   Note: Included by getModelFromHomology

3. glycine hydroxymethyltransferase, EC 2.1.2.1
   L-serine + THF ⇌ 5,10-methylenetetrahydrofolate + H2O + L-glycine  (system)
   Genes: KQC42182.1 or KQC45660.1
   Note: Included by getModelFromHomology

4. glycine cleavage system, EC 1.4.4.2, 1.8.1.4, 2.1.2.10
   L-glycine + NAD + THF → 5,10-methylenetetrahydrofolate + ammonium + CO2 + NADH  (system)
   Genes: (KQC45714.1 and KQC44949.1 and KQC40606.1) or (KQC44174.1 and KQC41939.1)
   Note: Included by getModelFromHomology

5. glycine-cleavage complex (lipoamide), EC 1.4.4.2, 1.8.1.4, 2.1.2.10
   H+ + L-glycine + lipoamide → CO2 + S(8)-aminomethyldihydrolipoamide  (system)
   Genes: (KQC45714.1 and KQC44949.1 and KQC40606.1) or (KQC44174.1 and KQC41939.1)
   Note: Included by getModelFromHomology

6. glycine-cleavage system (lipoamide), EC 1.4.4.2, 1.8.1.4, 2.1.2.10
   S(8)-aminomethyldihydrolipoamide + THF → 5,10-methylenetetrahydrofolate + ammonium + dihydrolipoamide  (system)
   Genes: (KQC45714.1 and KQC44949.1 and KQC40606.1) or (KQC44174.1 and KQC41939.1)
   Note: Included by getModelFromHomology

7. glycine-cleavage complex (lipoamide), EC 1.2.4.2, 1.4.4.2, 1.8.1.4, 2.1.2.10, 2.3.1.61
   dihydrolipoamide + NAD → H+ + lipoamide + NADH  (system)
   Genes: (KQC44174.1 and KQC41939.1) or (KQC44174.1 and KQC43321.1) or (KQC44827.1 and KQC40606.1) or (KQC45714.1 and KQC44949.1 and KQC40606.1)
   Note: Included by getModelFromHomology

8. oxoglutarate dehydrogenase (lipoamide), EC 1.2.4.2, 1.8.1.4, 2.3.1.61
   2-oxoglutarate + H+ + lipoamide → CO2 + S(8)-succinyldihydrolipoamide  (system)
   Genes: (KQC44827.1 and KQC40606.1) or (KQC44174.1 and KQC43321.1)
   Note: Included by getModelFromHomology

9. oxoglutarate dehydrogenase (dihydrolipoamide S-succinyltransferase), EC 1.2.4.2, 1.8.1.4, 2.3.1.61
   CoA + S(8)-succinyldihydrolipoamide → dihydrolipoamide + succinyl-CoA  (system)
   Genes: (KQC44827.1 and KQC40606.1) or (KQC44174.1 and KQC43321.1)
   Note: Included by getModelFromHomology

10. glycine-cleavage complex (lipoylprotein), EC 1.4.4.2, 1.8.1.4, 2.1.2.10
   H+ + L-glycine + lipoylprotein → CO2 + S(8)-aminomethyldihydrolipoylprotein  (system)
   Genes: (KQC45714.1 and KQC44949.1 and KQC40606.1) or (KQC44174.1 and KQC41939.1)
   Note: Included by getModelFromHomology

11. glycine-cleavage complex (lipoylprotein), EC 1.4.4.2, 1.8.1.4, 2.1.2.10
   S(8)-aminomethyldihydrolipoylprotein + THF → 5,10-methylenetetrahydrofolate + ammonium + dihydrolipoylprotein  (system)
   Genes: (KQC45714.1 and KQC44949.1 and KQC40606.1) or (KQC44174.1 and KQC41939.1)
   Note: Included by getModelFromHomology

12. glycine-cleavage complex (lipoylprotein), EC 1.4.4.2, 1.8.1.4, 2.1.2.10
   dihydrolipoylprotein + NAD → H+ + lipoylprotein + NADH  (system)
   Genes: (KQC45714.1 and KQC44949.1 and KQC40606.1) or (KQC44174.1 and KQC41939.1)
   Note: Included by getModelFromHomology

13. methylisocitrate lyase, EC 4.1.3.30
   (2S,3R)-3-hydroxybutane-1,2,3-tricarboxylic acid → pyruvate + succinate  (system)
   Genes: KQC40627.1 or KQC44379.1
   Note: Included by getModelFromHomology

14. pyruvate dehydrogenase, EC 1.2.4.1, 1.8.1.4, 2.3.1.12
   CoA + NAD + pyruvate → acetyl-CoA + CO2 + NADH  (system)
   Genes: (KQC45619.1 and KQC44219.1 and KQC40606.1) or (KQC44174.1 and KQC43707.1 and KQC41416.1)
   Note: Included by getModelFromHomology

15. acetyl-CoA C-acetyltransferase, EC 2.3.1.9
   2 acetyl-CoA → acetoacetyl-CoA + CoA  (system)
   Genes: KQC40596.1
   Note: Included by getModelFromHomology

16. citrate synthase, EC 2.3.3.1, 2.3.3.16
   acetyl-CoA + H2O + oxaloacetate → citrate + CoA + H+  (system)
   Genes: KQC40623.1 or KQC41353.1 or KQC45267.1
   Note: Included by getModelFromHomology

17. citrate to cis-aconitate(3-), EC 4.2.1.3
   citrate ⇌ cis-aconitate + H2O  (system)
   Genes: KQC42388.1 or KQC43149.1
   Note: Included by getModelFromHomology

18. cis-aconitate(3-) to isocitrate, EC 4.2.1.3
   cis-aconitate + H2O ⇌ isocitrate  (system)
   Genes: KQC42388.1 or KQC43149.1
   Note: Included by getModelFromHomology

19. isocitrate lyase, EC 4.1.3.1, 4.1.3.30
   isocitrate → glyoxylate + succinate  (system)
   Genes: KQC40627.1 or KQC44379.1
   Note: Included by getModelFromHomology

20. alanine glyoxylate aminotransferase, EC 2.6.1.44
   glyoxylate + L-alanine → L-glycine + pyruvate  (system)
   Genes: KQC44185.1
   Note: Included by getModelFromHomology

21. malate synthase, EC 2.3.3.9
   acetyl-CoA + glyoxylate + H2O → (S)-malate + CoA + H+  (system)
   Genes: KQC41457.1 or KQC43180.1
   Note: Included by getModelFromHomology

22. malate dehydrogenase, EC 1.1.1.37
   (S)-malate + NAD ⇌ H+ + NADH + oxaloacetate  (system)
   Genes: KQC41252.1 or KQC42707.1 or KQC45029.1
   Note: Included by getModelFromHomology

23. 2-methylcitrate synthase, EC 2.3.3.1
   H2O + oxaloacetate + propionyl-CoA → 2-methylcitrate + CoA + H+  (system)
   Genes: KQC40623.1 or KQC41353.1 or KQC45267.1
   Note: Included by getModelFromHomology

24. N-formyl-L-kynurenine amidohydrolase, EC 3.5.1.9
   H2O + N-formyl-L-kynurenine → formate + H+ + L-kynurenine  (system)
   Genes: KQC44574.1
   Note: Included by getModelFromHomology

25. formate dehydrogenase, EC 1.2.1.2
   formate + NAD → CO2 + NADH  (system)
   Genes: KQC40370.1 or KQC40798.1 or KQC42069.1
   Note: Included by getModelFromHomology

26. tetrahydrofolate aminomethyltransferase, EC 1.4.4.2, 1.8.1.4, 2.1.2.10
   5,10-methenyl-THF + H2O → 5-formyltetrahydrofolic acid + H+  (system)
   Genes: (KQC45714.1 and KQC44949.1 and KQC40606.1) or (KQC44174.1 and KQC41939.1)
   Note: Included by getModelFromHomology

Genes: KQC40623.1, KQC41353.1, KQC45267.1, KQC40596.1, KQC44185.1, KQC43801.1, KQC44730.1, KQC42388.1, KQC43149.1, KQC40370.1, KQC40798.1, KQC42069.1, KQC40652.1, KQC45714.1, KQC44949.1, KQC40606.1, KQC44174.1, KQC41939.1, KQC42182.1, KQC45660.1, KQC43321.1, KQC44827.1, KQC40627.1, KQC44379.1, KQC41252.1, KQC42707.1, KQC45029.1, KQC41457.1, KQC43180.1, KQC44574.1, KQC45619.1, KQC44219.1, KQC43707.1, KQC41416.1